NAD metabolism in Acinetobacter baumannii IS 143
Subsystem of AGORA2 Acinetobacter baumannii IS 143, a genome-scale metabolic model of Acinetobacter baumannii IS 143, version 2.01. It holds 19 reactions and 19 genes.

1. L-aspartate oxidase, EC 1.4.3.16
   L-aspartate + H2O + O2 → Hydrogen peroxide + Ammonium + Oxaloacetate  (cytosol)
   Genes: ACINIS143_RS23480

2. L-aspartate oxidase, EC 1.4.3.16
   L-aspartate + Fumarate → H+ + Iminoaspartate + Succinate  (cytosol)

3. quinolinate synthase, EC 4.1.99.-
   Dihydroxyacetone phosphate + Iminoaspartate → 2 H2O + phosphate + quinolinate(2-)  (cytosol)
   Genes: 903911.3.1598.peg

4. Nicotinate-Nucleotide Diphosphorylase (Carboxylating), EC 2.4.2.19
   2 H+ + 5-Phospho-alpha-D-ribose 1-diphosphate + quinolinate(2-) → CO2 + Nicotinate D-ribonucleotide + Diphosphate  (cytosol)
   Genes: 903911.3.3290.peg

5. Nicotinate-Nucleotide Adenylyltransferase, EC 2.7.7.1, 2.7.7.18
   ATP + H+ + Nicotinate D-ribonucleotide → Deamino-NAD+ + Diphosphate  (cytosol)
   Genes: 903911.3.3793_6.peg

6. NAD synthase (nh3), EC 6.3.1.5, 6.3.5.1
   ATP + Deamino-NAD+ + Ammonium → AMP + H+ + NAD+ + Diphosphate  (cytosol)
   Genes: 903911.3.1004.peg

7. NAD Synthase (Glutamine-Hydrolysing), EC 6.3.5.1
   ATP + Deamino-NAD+ + L-glutamine + H2O → AMP + L-glutamate + H+ + NAD+ + Diphosphate  (cytosol)
   Genes: ACINIS143_RS09910

8. Nicotinate-nucleotide dimethylbenzimidazole phosphoribosyltransferase, EC 2.4.2.21
   5,6-Dimethylbenzimidazole + Nicotinate D-ribonucleotide → N1-(5-Phospho-alpha-D-ribosyl)-5,6-dimethylbenzimidazole + H+ + Nicotinate  (cytosol)
   Genes: ACINIS143_RS16105

9. NAPRTase, EC 2.4.2.11
   H+ + Nicotinate + 5-Phospho-alpha-D-ribose 1-diphosphate → Nicotinate D-ribonucleotide + Diphosphate  (cytosol)
   Genes: ACINIS143_RS15080

10. Nicotinate D-Ribonucleotide Phosphohydrolase, EC 3.1.3.-, 3.1.3.5
   H2O + Nicotinate D-ribonucleotide → Nicotinate D-ribonucleoside + phosphate  (cytosol)
   Genes: ACINIS143_RS15580

11. nucleotide phosphatase, EC 2.4.2.1
   H+ + Nicotinate + alpha-D-Ribose 1-phosphate ⇌ Nicotinate D-ribonucleoside + phosphate  (cytosol)
   Genes: ACINIS143_RS15245

12. L-aspartate oxidase, EC 1.4.3.16
   L-aspartate + O2 → Hydrogen peroxide + H+ + Iminoaspartate  (cytosol)
   Genes: 903911.3.3773.peg

13. NAD Kinase, EC 2.7.1.23
   ATP + NAD+ → ADP + H+ + NADP+  (cytosol)
   Genes: ACINIS143_RS07480

14. NAD kinase (dTTP), EC 2.7.1.23
   dTTP + NAD+ → dTDP + H+ + NADP+  (cytosol)
   Genes: ACINIS143_RS07480

15. Purine-Nucleoside Phosphorylase, EC 2.4.2.-, 2.4.2.1
   phosphate + N-Ribosylnicotinamide ⇌ H+ + Nicotinamide + alpha-D-Ribose 1-phosphate  (cytosol)
   Genes: ACINIS143_RS15245

16. Nicotinamide Ribotide (NMN) Synthetase, EC 2.4.2.12
   H+ + Nicotinamide + 5-Phospho-alpha-D-ribose 1-diphosphate → NMN + Diphosphate  (cytosol)
   Genes: ACINIS143_RS13565

17. nicotinamide-nucleotide adenylyltransferase, EC 2.7.7.1, 2.7.7.18
   ATP + H+ + NMN → NAD+ + Diphosphate  (cytosol)
   Genes: ACINIS143_RS23575

18. nicotinamidase, EC 3.5.1.19
   H2O + Nicotinamide → Nicotinate + Ammonium  (cytosol)
   Genes: ACINIS143_RS15260

19. NAD(P) transhydrogenase (B-specific), EC 1.6.1.1
   NAD+ + NADPH ⇌ NADH + NADP+  (cytosol)
   Genes: ACINIS143_RS07235 or (ACINIS143_RS18170 or ACINIS143_RS18165) or ACINIS143_RS18175

Genes: ACINIS143_RS23480, 903911.3.3773.peg, ACINIS143_RS07480, 903911.3.1004.peg, ACINIS143_RS09910, ACINIS143_RS15080, ACINIS143_RS23575, ACINIS143_RS13565, ACINIS143_RS15260, 903911.3.3793_6.peg, ACINIS143_RS16105, 903911.3.3290.peg, ACINIS143_RS15245, ACINIS143_RS15580, 903911.3.1598.peg, ACINIS143_RS07235, ACINIS143_RS18170, ACINIS143_RS18165, ACINIS143_RS18175